tarmod4 (hongzhonglu/AlphaGEM): SLIME reaction (part 2 of 2)
Organism: Saccharomyces cerevisiae S288C
188 reactions.

reaction | equation | compartment | EC | gene rule | PMID
r_4033: triglyceride (1-16:1, 2-18:1, 3-18:1) [endoplasmic reticulum membrane] SLIME rxn | triglyceride (1-16:1, 2-18:1, 3-18:1) [erm] → 0.857395 triglyceride backbone [erm] + 0.254413 C16:1 chain [cytosol] + 0.564934 C18:1 chain [cytosol] | several | - | - | -
r_4034: triglyceride (1-18:0, 2-16:1, 3-18:1) [endoplasmic reticulum membrane] SLIME rxn | triglyceride (1-18:0, 2-16:1, 3-18:1) [erm] → 0.859411 triglyceride backbone [erm] + 0.254413 C16:1 chain [cytosol] + 0.284483 C18:0 chain [cytosol] + 0.282467 C18:1 chain [cytosol] | several | - | - | -
r_4035: triglyceride (1-18:0, 2-18:1, 3-18:1) [endoplasmic reticulum membrane] SLIME rxn | triglyceride (1-18:0, 2-18:1, 3-18:1) [erm] → 0.887465 triglyceride backbone [erm] + 0.284483 C18:0 chain [cytosol] + 0.564934 C18:1 chain [cytosol] | several | - | - | -
r_4036: triglyceride (1-18:1, 2-16:1, 3-18:1) [endoplasmic reticulum membrane] SLIME rxn | triglyceride (1-18:1, 2-16:1, 3-18:1) [erm] → 0.857395 triglyceride backbone [erm] + 0.254413 C16:1 chain [cytosol] + 0.564934 C18:1 chain [cytosol] | several | - | - | -
r_4037: triglyceride (1-18:1, 2-18:1, 3-18:1) [endoplasmic reticulum membrane] SLIME rxn | triglyceride (1-18:1, 2-18:1, 3-18:1) [erm] → 0.885449 triglyceride backbone [erm] + 0.8474 C18:1 chain [cytosol] | several | - | - | -
r_4066: ceramide-1 (C24) [Golgi] SLIME rxn | ceramide-1 (C24) [Golgi apparatus] → 0.652142 ceramide backbone [Golgi apparatus] + 0.284483 C18:0 chain [cytosol] + 0.368644 C24:0 chain [cytosol] | several | - | - | -
r_4067: ceramide-1 (C26) [Golgi] SLIME rxn | ceramide-1 (C26) [Golgi apparatus] → 0.680196 ceramide backbone [Golgi apparatus] + 0.284483 C18:0 chain [cytosol] + 0.396698 C26:0 chain [cytosol] | several | - | - | -
r_4068: ceramide-2 (C24) [Golgi] SLIME rxn | ceramide-2 (C24) [Golgi apparatus] → 0.668141 ceramide backbone [Golgi apparatus] + 0.284483 C18:0 chain [cytosol] + 0.368644 C24:0 chain [cytosol] | several | - | - | -
r_4069: ceramide-2 (C26) [Golgi] SLIME rxn | ceramide-2 (C26) [Golgi apparatus] → 0.696195 ceramide backbone [Golgi apparatus] + 0.284483 C18:0 chain [cytosol] + 0.396698 C26:0 chain [cytosol] | several | - | - | -
r_4070: ceramide-2' (C24) [Golgi] SLIME rxn | ceramide-2' (C24) [Golgi apparatus] → 0.668141 ceramide backbone [Golgi apparatus] + 0.284483 C18:0 chain [cytosol] + 0.368644 C24:0 chain [cytosol] | several | - | - | -
r_4071: ceramide-2' (C26) [Golgi] SLIME rxn | ceramide-2' (C26) [Golgi apparatus] → 0.696195 ceramide backbone [Golgi apparatus] + 0.284483 C18:0 chain [cytosol] + 0.396698 C26:0 chain [cytosol] | several | - | - | -
r_4072: ceramide-3 (C24) [Golgi] SLIME rxn | ceramide-3 (C24) [Golgi apparatus] → 0.684141 ceramide backbone [Golgi apparatus] + 0.284483 C18:0 chain [cytosol] + 0.368644 C24:0 chain [cytosol] | several | - | - | -
r_4073: ceramide-3 (C26) [Golgi] SLIME rxn | ceramide-3 (C26) [Golgi apparatus] → 0.712194 ceramide backbone [Golgi apparatus] + 0.284483 C18:0 chain [cytosol] + 0.396698 C26:0 chain [cytosol] | several | - | - | -
r_4074: ceramide-4 (C24) [Golgi] SLIME rxn | ceramide-4 (C24) [Golgi apparatus] → 0.70014 ceramide backbone [Golgi apparatus] + 0.284483 C18:0 chain [cytosol] + 0.368644 C24:0 chain [cytosol] | several | - | - | -
r_4075: ceramide-4 (C26) [Golgi] SLIME rxn | ceramide-4 (C26) [Golgi apparatus] → 0.728194 ceramide backbone [Golgi apparatus] + 0.284483 C18:0 chain [cytosol] + 0.396698 C26:0 chain [cytosol] | several | - | - | -
r_4076: phytosphingosine [endoplasmic reticulum] SLIME rxn | phytosphingosine [er] → 0.317513 long-chain base backbone [er] + 0.284483 C18:0 chain [cytosol] | several | - | - | -
r_4077: phytosphingosine 1-phosphate [endoplasmic reticulum] SLIME rxn | phytosphingosine 1-phosphate [er] → 0.397493 long-chain base phosphate backbone [er] + 0.284483 C18:0 chain [cytosol] | several | - | - | -
r_4078: sphinganine [endoplasmic reticulum] SLIME rxn | sphinganine [er] → 0.302521 long-chain base backbone [er] + 0.284483 C18:0 chain [cytosol] | several | - | - | -
r_4079: sphinganine 1-phosphate [endoplasmic reticulum] SLIME rxn | sphinganine 1-phosphate [er] → 0.380485 long-chain base phosphate backbone [er] + 0.284483 C18:0 chain [cytosol] | several | - | - | -
r_4080: phosphatidate (1-16:0, 2-16:1) [endoplasmic reticulum membrane] SLIME rxn | phosphatidate (1-16:0, 2-16:1) [erm] → 0.64487 phosphatidate backbone [erm] + 0.256429 C16:0 chain [cytosol] + 0.254413 C16:1 chain [cytosol] | several | - | - | -
r_4081: phosphatidate (1-16:0, 2-18:1) [endoplasmic reticulum membrane] SLIME rxn | phosphatidate (1-16:0, 2-18:1) [erm] → 0.67494 phosphatidate backbone [erm] + 0.256429 C16:0 chain [cytosol] + 0.282467 C18:1 chain [cytosol] | several | - | - | -
r_4082: phosphatidate (1-16:1, 2-16:1) [endoplasmic reticulum membrane] SLIME rxn | phosphatidate (1-16:1, 2-16:1) [erm] → 0.64487 phosphatidate backbone [erm] + 0.508826 C16:1 chain [cytosol] | several | - | - | -
r_4083: phosphatidate (1-16:1, 2-18:1) [endoplasmic reticulum membrane] SLIME rxn | phosphatidate (1-16:1, 2-18:1) [erm] → 0.672924 phosphatidate backbone [erm] + 0.254413 C16:1 chain [cytosol] + 0.282467 C18:1 chain [cytosol] | several | - | - | -
r_4084: phosphatidate (1-18:0, 2-16:1) [endoplasmic reticulum membrane] SLIME rxn | phosphatidate (1-18:0, 2-16:1) [erm] → 0.67494 phosphatidate backbone [erm] + 0.254413 C16:1 chain [cytosol] + 0.284483 C18:0 chain [cytosol] | several | - | - | -
r_4085: phosphatidate (1-18:0, 2-18:1) [endoplasmic reticulum membrane] SLIME rxn | phosphatidate (1-18:0, 2-18:1) [erm] → 0.702993 phosphatidate backbone [erm] + 0.284483 C18:0 chain [cytosol] + 0.282467 C18:1 chain [cytosol] | several | - | - | -
r_4086: phosphatidate (1-18:1, 2-16:1) [endoplasmic reticulum membrane] SLIME rxn | phosphatidate (1-18:1, 2-16:1) [erm] → 0.672924 phosphatidate backbone [erm] + 0.254413 C16:1 chain [cytosol] + 0.282467 C18:1 chain [cytosol] | several | - | - | -
r_4087: phosphatidate (1-18:1, 2-18:1) [endoplasmic reticulum membrane] SLIME rxn | phosphatidate (1-18:1, 2-18:1) [erm] → 0.700978 phosphatidate backbone [erm] + 0.564934 C18:1 chain [cytosol] | several | - | - | -
r_4088: diglyceride (1-16:0, 2-16:1) [endoplasmic reticulum membrane] SLIME rxn | diglyceride (1-16:0, 2-16:1) [erm] → 0.568922 diglyceride backbone [erm] + 0.256429 C16:0 chain [cytosol] + 0.254413 C16:1 chain [cytosol] | several | - | - | -
r_4089: diglyceride (1-16:0, 2-18:1) [endoplasmic reticulum membrane] SLIME rxn | diglyceride (1-16:0, 2-18:1) [erm] → 0.59496 diglyceride backbone [erm] + 0.256429 C16:0 chain [cytosol] + 0.282467 C18:1 chain [cytosol] | several | - | - | -
r_4090: diglyceride (1-16:1, 2-16:1) [endoplasmic reticulum membrane] SLIME rxn | diglyceride (1-16:1, 2-16:1) [erm] → 0.56489 diglyceride backbone [erm] + 0.508826 C16:1 chain [cytosol] | several | - | - | -
r_4091: diglyceride (1-16:1, 2-18:1) [endoplasmic reticulum membrane] SLIME rxn | diglyceride (1-16:1, 2-18:1) [erm] → 0.592944 diglyceride backbone [erm] + 0.254413 C16:1 chain [cytosol] + 0.282467 C18:1 chain [cytosol] | several | - | - | -
r_4092: diglyceride (1-18:0, 2-16:1) [endoplasmic reticulum membrane] SLIME rxn | diglyceride (1-18:0, 2-16:1) [erm] → 0.59496 diglyceride backbone [erm] + 0.254413 C16:1 chain [cytosol] + 0.284483 C18:0 chain [cytosol] | several | - | - | -
r_4093: diglyceride (1-18:0, 2-18:1) [endoplasmic reticulum membrane] SLIME rxn | diglyceride (1-18:0, 2-18:1) [erm] → 0.623014 diglyceride backbone [erm] + 0.284483 C18:0 chain [cytosol] + 0.282467 C18:1 chain [cytosol] | several | - | - | -
r_4094: diglyceride (1-18:1, 2-16:1) [endoplasmic reticulum membrane] SLIME rxn | diglyceride (1-18:1, 2-16:1) [erm] → 0.592944 diglyceride backbone [erm] + 0.254413 C16:1 chain [cytosol] + 0.282467 C18:1 chain [cytosol] | several | - | - | -
r_4095: diglyceride (1-18:1, 2-18:1) [endoplasmic reticulum membrane] SLIME rxn | diglyceride (1-18:1, 2-18:1) [erm] → 0.620998 diglyceride backbone [erm] + 0.564934 C18:1 chain [cytosol] | several | - | - | -
r_4096: sn-2-acyl-1-lysophosphatidylinositol (16:1) [endoplasmic reticulum membrane] SLIME rxn | sn-2-acyl-1-lysophosphatidylinositol (16:1) [erm] → 0.564567 sn-2-acyl-1-lysophosphatidylinositol backbone [erm] + 0.254413 C16:1 chain [cytosol] | several | - | - | -
r_4097: sn-2-acyl-1-lysophosphatidylinositol (18:1) [endoplasmic reticulum membrane] SLIME rxn | sn-2-acyl-1-lysophosphatidylinositol (18:1) [erm] → 0.592621 sn-2-acyl-1-lysophosphatidylinositol backbone [erm] + 0.282467 C18:1 chain [cytosol] | several | - | - | -
r_4098: phosphatidylglycerol (1-16:0, 2-16:1) [mitochondrial membrane] SLIME rxn | phosphatidylglycerol (1-16:0, 2-16:1) [mitochondrial membrane] → 0.720965 phosphatidylglycerol backbone [mitochondrial membrane] + 0.256429 C16:0 chain [cytosol] + 0.254413 C16:1 chain [cytosol] | several | - | - | -
r_4099: phosphatidylglycerol (1-16:1, 2-16:1) [mitochondrial membrane] SLIME rxn | phosphatidylglycerol (1-16:1, 2-16:1) [mitochondrial membrane] → 0.71895 phosphatidylglycerol backbone [mitochondrial membrane] + 0.508826 C16:1 chain [cytosol] | several | - | - | -
r_4100: phosphatidylglycerol (1-18:0, 2-16:1) [mitochondrial membrane] SLIME rxn | phosphatidylglycerol (1-18:0, 2-16:1) [mitochondrial membrane] → 0.749019 phosphatidylglycerol backbone [mitochondrial membrane] + 0.254413 C16:1 chain [cytosol] + 0.284483 C18:0 chain [cytosol] | several | - | - | -
r_4101: phosphatidylglycerol (1-18:1, 2-16:1) [mitochondrial membrane] SLIME rxn | phosphatidylglycerol (1-18:1, 2-16:1) [mitochondrial membrane] → 0.747003 phosphatidylglycerol backbone [mitochondrial membrane] + 0.254413 C16:1 chain [cytosol] + 0.282467 C18:1 chain [cytosol] | several | - | - | -
r_4102: phosphatidylglycerol (1-16:0, 2-18:1) [mitochondrial membrane] SLIME rxn | phosphatidylglycerol (1-16:0, 2-18:1) [mitochondrial membrane] → 0.749019 phosphatidylglycerol backbone [mitochondrial membrane] + 0.256429 C16:0 chain [cytosol] + 0.282467 C18:1 chain [cytosol] | several | - | - | -
r_4103: phosphatidylglycerol (1-16:1, 2-18:1) [mitochondrial membrane] SLIME rxn | phosphatidylglycerol (1-16:1, 2-18:1) [mitochondrial membrane] → 0.747003 phosphatidylglycerol backbone [mitochondrial membrane] + 0.254413 C16:1 chain [cytosol] + 0.282467 C18:1 chain [cytosol] | several | - | - | -
r_4104: cardiolipin (1-16:0, 2-16:1, 3-16:0, 4-16:1) [mitochondrial membrane] SLIME rxn | cardiolipin (1-16:0, 2-16:1, 3-16:0, 4-16:1) [mitochondrial membrane] → 1.35185 cardiolipin backbone [mitochondrial membrane] + 0.512858 C16:0 chain [cytosol] + 0.508826 C16:1 chain [cytosol] | several | - | - | -
r_4105: cardiolipin (1-16:0, 2-16:1, 3-16:1, 4-16:1) [mitochondrial membrane] SLIME rxn | cardiolipin (1-16:0, 2-16:1, 3-16:1, 4-16:1) [mitochondrial membrane] → 1.34782 cardiolipin backbone [mitochondrial membrane] + 0.256429 C16:0 chain [cytosol] + 0.763239 C16:1 chain [cytosol] | several | - | - | -
r_4106: cardiolipin (1-16:0, 2-16:1, 3-18:0, 4-16:1) [mitochondrial membrane] SLIME rxn | cardiolipin (1-16:0, 2-16:1, 3-18:0, 4-16:1) [mitochondrial membrane] → 1.37991 cardiolipin backbone [mitochondrial membrane] + 0.256429 C16:0 chain [cytosol] + 0.508826 C16:1 chain [cytosol] + 0.284483 C18:0 chain [cytosol] | several | - | - | -
r_4107: cardiolipin (1-16:0, 2-16:1, 3-18:1, 4-16:1) [mitochondrial membrane] SLIME rxn | cardiolipin (1-16:0, 2-16:1, 3-18:1, 4-16:1) [mitochondrial membrane] → 1.37587 cardiolipin backbone [mitochondrial membrane] + 0.256429 C16:0 chain [cytosol] + 0.508826 C16:1 chain [cytosol] + 0.282467 C18:1 chain [cytosol] | several | - | - | -
r_4108: cardiolipin (1-16:0, 2-16:1, 3-16:0, 4-18:1) [mitochondrial membrane] SLIME rxn | cardiolipin (1-16:0, 2-16:1, 3-16:0, 4-18:1) [mitochondrial membrane] → 1.37991 cardiolipin backbone [mitochondrial membrane] + 0.512858 C16:0 chain [cytosol] + 0.254413 C16:1 chain [cytosol] + 0.282467 C18:1 chain [cytosol] | several | - | - | -
r_4109: cardiolipin (1-16:0, 2-16:1, 3-16:1, 4-18:1) [mitochondrial membrane] SLIME rxn | cardiolipin (1-16:0, 2-16:1, 3-16:1, 4-18:1) [mitochondrial membrane] → 1.37587 cardiolipin backbone [mitochondrial membrane] + 0.256429 C16:0 chain [cytosol] + 0.508826 C16:1 chain [cytosol] + 0.282467 C18:1 chain [cytosol] | several | - | - | -
r_4110: cardiolipin (1-16:1, 2-16:1, 3-16:0, 4-16:1) [mitochondrial membrane] SLIME rxn | cardiolipin (1-16:1, 2-16:1, 3-16:0, 4-16:1) [mitochondrial membrane] → 1.34984 cardiolipin backbone [mitochondrial membrane] + 0.256429 C16:0 chain [cytosol] + 0.763239 C16:1 chain [cytosol] | several | - | - | -
r_4111: cardiolipin (1-16:1, 2-16:1, 3-16:1, 4-16:1) [mitochondrial membrane] SLIME rxn | cardiolipin (1-16:1, 2-16:1, 3-16:1, 4-16:1) [mitochondrial membrane] → 1.3458 cardiolipin backbone [mitochondrial membrane] + 1.01765 C16:1 chain [cytosol] | several | - | - | -
r_4112: cardiolipin (1-16:1, 2-16:1, 3-18:0, 4-16:1) [mitochondrial membrane] SLIME rxn | cardiolipin (1-16:1, 2-16:1, 3-18:0, 4-16:1) [mitochondrial membrane] → 1.37789 cardiolipin backbone [mitochondrial membrane] + 0.763239 C16:1 chain [cytosol] + 0.284483 C18:0 chain [cytosol] | several | - | - | -
r_4113: cardiolipin (1-16:1, 2-16:1, 3-18:1, 4-16:1) [mitochondrial membrane] SLIME rxn | cardiolipin (1-16:1, 2-16:1, 3-18:1, 4-16:1) [mitochondrial membrane] → 1.37386 cardiolipin backbone [mitochondrial membrane] + 0.763239 C16:1 chain [cytosol] + 0.282467 C18:1 chain [cytosol] | several | - | - | -
r_4114: cardiolipin (1-16:1, 2-16:1, 3-16:0, 4-18:1) [mitochondrial membrane] SLIME rxn | cardiolipin (1-16:1, 2-16:1, 3-16:0, 4-18:1) [mitochondrial membrane] → 1.37789 cardiolipin backbone [mitochondrial membrane] + 0.256429 C16:0 chain [cytosol] + 0.508826 C16:1 chain [cytosol] + 0.282467 C18:1 chain [cytosol] | several | - | - | -
r_4115: cardiolipin (1-16:1, 2-16:1, 3-16:1, 4-18:1) [mitochondrial membrane] SLIME rxn | cardiolipin (1-16:1, 2-16:1, 3-16:1, 4-18:1) [mitochondrial membrane] → 1.37386 cardiolipin backbone [mitochondrial membrane] + 0.763239 C16:1 chain [cytosol] + 0.282467 C18:1 chain [cytosol] | several | - | - | -
r_4116: cardiolipin (1-18:0, 2-16:1, 3-16:0, 4-16:1) [mitochondrial membrane] SLIME rxn | cardiolipin (1-18:0, 2-16:1, 3-16:0, 4-16:1) [mitochondrial membrane] → 1.37991 cardiolipin backbone [mitochondrial membrane] + 0.256429 C16:0 chain [cytosol] + 0.508826 C16:1 chain [cytosol] + 0.284483 C18:0 chain [cytosol] | several | - | - | -
r_4117: cardiolipin (1-18:0, 2-16:1, 3-16:1, 4-16:1) [mitochondrial membrane] SLIME rxn | cardiolipin (1-18:0, 2-16:1, 3-16:1, 4-16:1) [mitochondrial membrane] → 1.37587 cardiolipin backbone [mitochondrial membrane] + 0.763239 C16:1 chain [cytosol] + 0.284483 C18:0 chain [cytosol] | several | - | - | -
r_4118: cardiolipin (1-18:0, 2-16:1, 3-18:0, 4-16:1) [mitochondrial membrane] SLIME rxn | cardiolipin (1-18:0, 2-16:1, 3-18:0, 4-16:1) [mitochondrial membrane] → 1.40796 cardiolipin backbone [mitochondrial membrane] + 0.508826 C16:1 chain [cytosol] + 0.568965 C18:0 chain [cytosol] | several | - | - | -
r_4119: cardiolipin (1-18:0, 2-16:1, 3-18:1, 4-16:1) [mitochondrial membrane] SLIME rxn | cardiolipin (1-18:0, 2-16:1, 3-18:1, 4-16:1) [mitochondrial membrane] → 1.40393 cardiolipin backbone [mitochondrial membrane] + 0.508826 C16:1 chain [cytosol] + 0.284483 C18:0 chain [cytosol] + 0.282467 C18:1 chain [cytosol] | several | - | - | -
r_4120: cardiolipin (1-18:0, 2-16:1, 3-16:0, 4-18:1) [mitochondrial membrane] SLIME rxn | cardiolipin (1-18:0, 2-16:1, 3-16:0, 4-18:1) [mitochondrial membrane] → 1.40796 cardiolipin backbone [mitochondrial membrane] + 0.256429 C16:0 chain [cytosol] + 0.254413 C16:1 chain [cytosol] + 0.284483 C18:0 chain [cytosol] + 0.282467 C18:1 chain [cytosol] | several | - | - | -
r_4121: cardiolipin (1-18:0, 2-16:1, 3-16:1, 4-18:1) [mitochondrial membrane] SLIME rxn | cardiolipin (1-18:0, 2-16:1, 3-16:1, 4-18:1) [mitochondrial membrane] → 1.40393 cardiolipin backbone [mitochondrial membrane] + 0.508826 C16:1 chain [cytosol] + 0.284483 C18:0 chain [cytosol] + 0.282467 C18:1 chain [cytosol] | several | - | - | -
r_4122: cardiolipin (1-18:1, 2-16:1, 3-16:0, 4-16:1) [mitochondrial membrane] SLIME rxn | cardiolipin (1-18:1, 2-16:1, 3-16:0, 4-16:1) [mitochondrial membrane] → 1.37789 cardiolipin backbone [mitochondrial membrane] + 0.256429 C16:0 chain [cytosol] + 0.508826 C16:1 chain [cytosol] + 0.282467 C18:1 chain [cytosol] | several | - | - | -
r_4123: cardiolipin (1-18:1, 2-16:1, 3-16:1, 4-16:1) [mitochondrial membrane] SLIME rxn | cardiolipin (1-18:1, 2-16:1, 3-16:1, 4-16:1) [mitochondrial membrane] → 1.37386 cardiolipin backbone [mitochondrial membrane] + 0.763239 C16:1 chain [cytosol] + 0.282467 C18:1 chain [cytosol] | several | - | - | -
r_4124: cardiolipin (1-18:1, 2-16:1, 3-18:0, 4-16:1) [mitochondrial membrane] SLIME rxn | cardiolipin (1-18:1, 2-16:1, 3-18:0, 4-16:1) [mitochondrial membrane] → 1.40594 cardiolipin backbone [mitochondrial membrane] + 0.508826 C16:1 chain [cytosol] + 0.284483 C18:0 chain [cytosol] + 0.282467 C18:1 chain [cytosol] | several | - | - | -
r_4125: cardiolipin (1-18:1, 2-16:1, 3-18:1, 4-16:1) [mitochondrial membrane] SLIME rxn | cardiolipin (1-18:1, 2-16:1, 3-18:1, 4-16:1) [mitochondrial membrane] → 1.40191 cardiolipin backbone [mitochondrial membrane] + 0.508826 C16:1 chain [cytosol] + 0.564934 C18:1 chain [cytosol] | several | - | - | -
r_4126: cardiolipin (1-18:1, 2-16:1, 3-16:0, 4-18:1) [mitochondrial membrane] SLIME rxn | cardiolipin (1-18:1, 2-16:1, 3-16:0, 4-18:1) [mitochondrial membrane] → 1.40594 cardiolipin backbone [mitochondrial membrane] + 0.256429 C16:0 chain [cytosol] + 0.254413 C16:1 chain [cytosol] + 0.564934 C18:1 chain [cytosol] | several | - | - | -
r_4127: cardiolipin (1-18:1, 2-16:1, 3-16:1, 4-18:1) [mitochondrial membrane] SLIME rxn | cardiolipin (1-18:1, 2-16:1, 3-16:1, 4-18:1) [mitochondrial membrane] → 1.40191 cardiolipin backbone [mitochondrial membrane] + 0.508826 C16:1 chain [cytosol] + 0.564934 C18:1 chain [cytosol] | several | - | - | -
r_4128: cardiolipin (1-16:0, 2-18:1, 3-16:0, 4-16:1) [mitochondrial membrane] SLIME rxn | cardiolipin (1-16:0, 2-18:1, 3-16:0, 4-16:1) [mitochondrial membrane] → 1.37991 cardiolipin backbone [mitochondrial membrane] + 0.512858 C16:0 chain [cytosol] + 0.254413 C16:1 chain [cytosol] + 0.282467 C18:1 chain [cytosol] | several | - | - | -
r_4129: cardiolipin (1-16:0, 2-18:1, 3-16:1, 4-16:1) [mitochondrial membrane] SLIME rxn | cardiolipin (1-16:0, 2-18:1, 3-16:1, 4-16:1) [mitochondrial membrane] → 1.37587 cardiolipin backbone [mitochondrial membrane] + 0.256429 C16:0 chain [cytosol] + 0.508826 C16:1 chain [cytosol] + 0.282467 C18:1 chain [cytosol] | several | - | - | -
r_4130: cardiolipin (1-16:0, 2-18:1, 3-18:0, 4-16:1) [mitochondrial membrane] SLIME rxn | cardiolipin (1-16:0, 2-18:1, 3-18:0, 4-16:1) [mitochondrial membrane] → 1.40796 cardiolipin backbone [mitochondrial membrane] + 0.256429 C16:0 chain [cytosol] + 0.254413 C16:1 chain [cytosol] + 0.284483 C18:0 chain [cytosol] + 0.282467 C18:1 chain [cytosol] | several | - | - | -
r_4131: cardiolipin (1-16:0, 2-18:1, 3-18:1, 4-16:1) [mitochondrial membrane] SLIME rxn | cardiolipin (1-16:0, 2-18:1, 3-18:1, 4-16:1) [mitochondrial membrane] → 1.40393 cardiolipin backbone [mitochondrial membrane] + 0.256429 C16:0 chain [cytosol] + 0.254413 C16:1 chain [cytosol] + 0.564934 C18:1 chain [cytosol] | several | - | - | -
r_4132: cardiolipin (1-16:0, 2-18:1, 3-16:0, 4-18:1) [mitochondrial membrane] SLIME rxn | cardiolipin (1-16:0, 2-18:1, 3-16:0, 4-18:1) [mitochondrial membrane] → 1.40796 cardiolipin backbone [mitochondrial membrane] + 0.512858 C16:0 chain [cytosol] + 0.564934 C18:1 chain [cytosol] | several | - | - | -
r_4133: cardiolipin (1-16:0, 2-18:1, 3-16:1, 4-18:1) [mitochondrial membrane] SLIME rxn | cardiolipin (1-16:0, 2-18:1, 3-16:1, 4-18:1) [mitochondrial membrane] → 1.40393 cardiolipin backbone [mitochondrial membrane] + 0.256429 C16:0 chain [cytosol] + 0.254413 C16:1 chain [cytosol] + 0.564934 C18:1 chain [cytosol] | several | - | - | -
r_4134: cardiolipin (1-16:1, 2-18:1, 3-16:0, 4-16:1) [mitochondrial membrane] SLIME rxn | cardiolipin (1-16:1, 2-18:1, 3-16:0, 4-16:1) [mitochondrial membrane] → 1.37789 cardiolipin backbone [mitochondrial membrane] + 0.256429 C16:0 chain [cytosol] + 0.508826 C16:1 chain [cytosol] + 0.282467 C18:1 chain [cytosol] | several | - | - | -
r_4135: cardiolipin (1-16:1, 2-18:1, 3-16:1, 4-16:1) [mitochondrial membrane] SLIME rxn | cardiolipin (1-16:1, 2-18:1, 3-16:1, 4-16:1) [mitochondrial membrane] → 1.37386 cardiolipin backbone [mitochondrial membrane] + 0.763239 C16:1 chain [cytosol] + 0.282467 C18:1 chain [cytosol] | several | - | - | -
r_4136: cardiolipin (1-16:1, 2-18:1, 3-18:0, 4-16:1) [mitochondrial membrane] SLIME rxn | cardiolipin (1-16:1, 2-18:1, 3-18:0, 4-16:1) [mitochondrial membrane] → 1.40594 cardiolipin backbone [mitochondrial membrane] + 0.508826 C16:1 chain [cytosol] + 0.284483 C18:0 chain [cytosol] + 0.282467 C18:1 chain [cytosol] | several | - | - | -
r_4137: cardiolipin (1-16:1, 2-18:1, 3-18:1, 4-16:1) [mitochondrial membrane] SLIME rxn | cardiolipin (1-16:1, 2-18:1, 3-18:1, 4-16:1) [mitochondrial membrane] → 1.40191 cardiolipin backbone [mitochondrial membrane] + 0.508826 C16:1 chain [cytosol] + 0.564934 C18:1 chain [cytosol] | several | - | - | -
r_4138: cardiolipin (1-16:1, 2-18:1, 3-16:0, 4-18:1) [mitochondrial membrane] SLIME rxn | cardiolipin (1-16:1, 2-18:1, 3-16:0, 4-18:1) [mitochondrial membrane] → 1.40594 cardiolipin backbone [mitochondrial membrane] + 0.256429 C16:0 chain [cytosol] + 0.254413 C16:1 chain [cytosol] + 0.564934 C18:1 chain [cytosol] | several | - | - | -
r_4139: cardiolipin (1-16:1, 2-18:1, 3-16:1, 4-18:1) [mitochondrial membrane] SLIME rxn | cardiolipin (1-16:1, 2-18:1, 3-16:1, 4-18:1) [mitochondrial membrane] → 1.40191 cardiolipin backbone [mitochondrial membrane] + 0.508826 C16:1 chain [cytosol] + 0.564934 C18:1 chain [cytosol] | several | - | - | -
r_4140: cardiolipin (1-18:1, 2-18:1, 3-16:0, 4-16:1) [mitochondrial membrane] SLIME rxn | cardiolipin (1-18:1, 2-18:1, 3-16:0, 4-16:1) [mitochondrial membrane] → 1.40594 cardiolipin backbone [mitochondrial membrane] + 0.256429 C16:0 chain [cytosol] + 0.254413 C16:1 chain [cytosol] + 0.564934 C18:1 chain [cytosol] | several | - | - | -
r_4141: cardiolipin (1-18:1, 2-18:1, 3-16:1, 4-16:1) [mitochondrial membrane] SLIME rxn | cardiolipin (1-18:1, 2-18:1, 3-16:1, 4-16:1) [mitochondrial membrane] → 1.40191 cardiolipin backbone [mitochondrial membrane] + 0.508826 C16:1 chain [cytosol] + 0.564934 C18:1 chain [cytosol] | several | - | - | -
r_4142: cardiolipin (1-18:1, 2-18:1, 3-18:0, 4-16:1) [mitochondrial membrane] SLIME rxn | cardiolipin (1-18:1, 2-18:1, 3-18:0, 4-16:1) [mitochondrial membrane] → 1.434 cardiolipin backbone [mitochondrial membrane] + 0.254413 C16:1 chain [cytosol] + 0.284483 C18:0 chain [cytosol] + 0.564934 C18:1 chain [cytosol] | several | - | - | -
r_4143: cardiolipin (1-18:1, 2-18:1, 3-18:1, 4-16:1) [mitochondrial membrane] SLIME rxn | cardiolipin (1-18:1, 2-18:1, 3-18:1, 4-16:1) [mitochondrial membrane] → 1.42997 cardiolipin backbone [mitochondrial membrane] + 0.254413 C16:1 chain [cytosol] + 0.8474 C18:1 chain [cytosol] | several | - | - | -
r_4144: cardiolipin (1-18:1, 2-18:1, 3-16:0, 4-18:1) [mitochondrial membrane] SLIME rxn | cardiolipin (1-18:1, 2-18:1, 3-16:0, 4-18:1) [mitochondrial membrane] → 1.434 cardiolipin backbone [mitochondrial membrane] + 0.256429 C16:0 chain [cytosol] + 0.8474 C18:1 chain [cytosol] | several | - | - | -
r_4145: cardiolipin (1-18:1, 2-18:1, 3-16:1, 4-18:1) [mitochondrial membrane] SLIME rxn | cardiolipin (1-18:1, 2-18:1, 3-16:1, 4-18:1) [mitochondrial membrane] → 1.42997 cardiolipin backbone [mitochondrial membrane] + 0.254413 C16:1 chain [cytosol] + 0.8474 C18:1 chain [cytosol] | several | - | - | -
r_4146: cardiolipin (1-16:0, 2-16:1, 3-18:1, 4-18:1) [mitochondrial membrane] SLIME rxn | cardiolipin (1-16:0, 2-16:1, 3-18:1, 4-18:1) [mitochondrial membrane] → 1.40393 cardiolipin backbone [mitochondrial membrane] + 0.256429 C16:0 chain [cytosol] + 0.254413 C16:1 chain [cytosol] + 0.564934 C18:1 chain [cytosol] | several | - | - | -
r_4147: cardiolipin (1-16:1, 2-16:1, 3-18:1, 4-18:1) [mitochondrial membrane] SLIME rxn | cardiolipin (1-16:1, 2-16:1, 3-18:1, 4-18:1) [mitochondrial membrane] → 1.40191 cardiolipin backbone [mitochondrial membrane] + 0.508826 C16:1 chain [cytosol] + 0.564934 C18:1 chain [cytosol] | several | - | - | -
r_4148: cardiolipin (1-18:0, 2-16:1, 3-18:1, 4-18:1) [mitochondrial membrane] SLIME rxn | cardiolipin (1-18:0, 2-16:1, 3-18:1, 4-18:1) [mitochondrial membrane] → 1.43198 cardiolipin backbone [mitochondrial membrane] + 0.254413 C16:1 chain [cytosol] + 0.284483 C18:0 chain [cytosol] + 0.564934 C18:1 chain [cytosol] | several | - | - | -
r_4149: cardiolipin (1-18:1, 2-16:1, 3-18:1, 4-18:1) [mitochondrial membrane] SLIME rxn | cardiolipin (1-18:1, 2-16:1, 3-18:1, 4-18:1) [mitochondrial membrane] → 1.42997 cardiolipin backbone [mitochondrial membrane] + 0.254413 C16:1 chain [cytosol] + 0.8474 C18:1 chain [cytosol] | several | - | - | -
r_4150: cardiolipin (1-16:0, 2-18:1, 3-18:1, 4-18:1) [mitochondrial membrane] SLIME rxn | cardiolipin (1-16:0, 2-18:1, 3-18:1, 4-18:1) [mitochondrial membrane] → 1.43198 cardiolipin backbone [mitochondrial membrane] + 0.256429 C16:0 chain [cytosol] + 0.8474 C18:1 chain [cytosol] | several | - | - | -
r_4151: cardiolipin (1-16:1, 2-18:1, 3-18:1, 4-18:1) [mitochondrial membrane] SLIME rxn | cardiolipin (1-16:1, 2-18:1, 3-18:1, 4-18:1) [mitochondrial membrane] → 1.42997 cardiolipin backbone [mitochondrial membrane] + 0.254413 C16:1 chain [cytosol] + 0.8474 C18:1 chain [cytosol] | several | - | - | -